Faecalibacterium_prausnitzii_SL3_3_fna_assembly_RAST_fbamodel_SEED_model (hzauzqy/Exogenous-Nutrients), a genome-scale metabolic model of Faecalibacterium prausnitzii: subsystems with one or two reactions
The model file names no subsystems; reactions are grouped by the subsystem or pathway that their identifiers have in BiGG, VMH, KEGG or MetaCyc, so a group may be only a fragment of its pathway.

Benzoate degradation
1. (S)-3-Hydroxybutanoyl-CoA:NADP+ oxidoreductase, EC 1.1.1.157
   H+ + NADPH + Acetoacetyl-CoA => NADP + (S)-3-Hydroxybutyryl-CoA  (cytosol_0)
   Genes: COBRAProtein7 [Faecalibacterium_prausnitzii_SL3_3.fna_assembly.RAST.CDS.3173]

(aminomethyl)phosphonate degradation
1. diphosphate phosphohydrolase, EC 3.6.1.1
   PPi + H2O => H+ + 2 Phosphate  (cytosol_0)
   Genes: COBRAProtein13 [Faecalibacterium_prausnitzii_SL3_3.fna_assembly.RAST.CDS.930]

Taurine and hypotaurine metabolism
1. ATP:acetate phosphotransferase, EC 2.7.2.1, 2.7.2.15
   ATP + Acetate <=> ADP + Acetylphosphate  (cytosol_0)
   Genes: COBRAProtein14 [Faecalibacterium_prausnitzii_SL3_3.fna_assembly.RAST.CDS.1483]
2. acetyl CoA phosphate acetyltransferase, EC 2.3.1.8
   Acetyl-CoA + Phosphate <=> CoA + Acetylphosphate  (cytosol_0)
   Genes: COBRAProtein56 [Faecalibacterium_prausnitzii_SL3_3.fna_assembly.RAST.CDS.3008] or COBRAProtein55 [Faecalibacterium_prausnitzii_SL3_3.fna_assembly.RAST.CDS.3007]

Phenylalanine metabolism
1. acetaldehyde:NAD+ oxidoreductase (CoA-acetylating), EC 1.2.1.10
   CoA + NAD + Acetaldehyde <=> H+ + Acetyl-CoA + NADH  (cytosol_0)
   Genes: COBRAProtein19 [Faecalibacterium_prausnitzii_SL3_3.fna_assembly.RAST.CDS.1876]
2. L-Phenylalanine:2-oxoglutarate aminotransferase, EC 2.6.1.1, 2.6.1.5, 2.6.1.57
   2-Oxoglutarate + L-Phenylalanine <=> L-Glutamate + Phenylpyruvate  (cytosol_0)
   Genes: COBRAProtein369 [Faecalibacterium_prausnitzii_SL3_3.fna_assembly.RAST.CDS.93] or COBRAProtein198 [Faecalibacterium_prausnitzii_SL3_3.fna_assembly.RAST.CDS.1893] or COBRAProtein369 [Faecalibacterium_prausnitzii_SL3_3.fna_assembly.RAST.CDS.93] or COBRAProtein367 [Faecalibacterium_prausnitzii_SL3_3.fna_assembly.RAST.CDS.1928] or COBRAProtein368 [Faecalibacterium_prausnitzii_SL3_3.fna_assembly.RAST.CDS.372]

Fatty Acid Degradation
1. Acetyl-CoA:acetyl-CoA C-acetyltransferase, EC 2.3.1.9
   2 Acetyl-CoA => CoA + Acetoacetyl-CoA  (cytosol_0)
   Genes: COBRAProtein20 [Faecalibacterium_prausnitzii_SL3_3.fna_assembly.RAST.CDS.3171] or COBRAProtein20 [Faecalibacterium_prausnitzii_SL3_3.fna_assembly.RAST.CDS.3171]

Carbon fixation in photosynthetic organisms
1. Sedoheptulose 1,7-bisphosphate D-glyceraldehyde-3-phosphate-lyase, EC 4.1.2.-, 4.1.2.13
   Sedoheptulose 1,7-bisphosphate <=> Glycerone-phosphate + D-Erythrose4-phosphate  (cytosol_0)
   Genes: COBRAProtein40 [Faecalibacterium_prausnitzii_SL3_3.fna_assembly.RAST.CDS.608]
2. D Fructose 6 phosphate D glyceraldehyde 3 phosphate glycolaldehyde transferase, EC 2.2.1.1
   D-fructose-6-phosphate + Glyceraldehyde3-phosphate <=> D-Erythrose4-phosphate + D-Xylulose5-phosphate  (cytosol_0)
   Genes: COBRAProtein106 [Faecalibacterium_prausnitzii_SL3_3.fna_assembly.RAST.CDS.1093] or COBRAProtein105 [Faecalibacterium_prausnitzii_SL3_3.fna_assembly.RAST.CDS.1092]

Butanoate metabolism
1. rxn02527, EC 1.1.1.-
   H+ + NADH + Butanal => NAD + n-Butanol  (cytosol_0)
   Genes: COBRAProtein61 [Faecalibacterium_prausnitzii_SL3_3.fna_assembly.RAST.CDS.2934]
2. Acetoacetate:CoA ligase (AMP-forming), EC 6.2.1.16
   CoA + ATP + Acetoacetate => PPi + H+ + AMP + Acetoacetyl-CoA  (cytosol_0)
   Genes: COBRAProtein133 [Faecalibacterium_prausnitzii_SL3_3.fna_assembly.RAST.CDS.1349] or COBRAProtein134 [Faecalibacterium_prausnitzii_SL3_3.fna_assembly.RAST.CDS.306]

ATP biosynthesis
1. F1 ATPase, EC 3.6.3.14, 7.1.2.2
   ADP [cytosol_0] + 4 H+ [extracellular_0] + Phosphate [cytosol_0] <=> 3 H+ [cytosol_0] + ATP [cytosol_0] + H2O [cytosol_0]
   Genes: COBRAProtein74 [Faecalibacterium_prausnitzii_SL3_3.fna_assembly.RAST.CDS.2822] or COBRAProtein71 [Faecalibacterium_prausnitzii_SL3_3.fna_assembly.RAST.CDS.1449] or ((COBRAProtein79 [Faecalibacterium_prausnitzii_SL3_3.fna_assembly.RAST.CDS.2827] or COBRAProtein65 [Faecalibacterium_prausnitzii_SL3_3.fna_assembly.RAST.CDS.1443]) and (COBRAProtein72 [Faecalibacterium_prausnitzii_SL3_3.fna_assembly.RAST.CDS.1450] or COBRAProtein73 [Faecalibacterium_prausnitzii_SL3_3.fna_assembly.RAST.CDS.1451]) and COBRAProtein76 [Faecalibacterium_prausnitzii_SL3_3.fna_assembly.RAST.CDS.2824] and (COBRAProtein66 [Faecalibacterium_prausnitzii_SL3_3.fna_assembly.RAST.CDS.1444] or COBRAProtein78 [Faecalibacterium_prausnitzii_SL3_3.fna_assembly.RAST.CDS.2826]) and (COBRAProtein77 [Faecalibacterium_prausnitzii_SL3_3.fna_assembly.RAST.CDS.2825] or COBRAProtein67 [Faecalibacterium_prausnitzii_SL3_3.fna_assembly.RAST.CDS.1445]) and (COBRAProtein64 [Faecalibacterium_prausnitzii_SL3_3.fna_assembly.RAST.CDS.1442] or COBRAProtein80 [Faecalibacterium_prausnitzii_SL3_3.fna_assembly.RAST.CDS.2828]) and COBRAProtein68 [Faecalibacterium_prausnitzii_SL3_3.fna_assembly.RAST.CDS.1446]) or COBRAProtein70 [Faecalibacterium_prausnitzii_SL3_3.fna_assembly.RAST.CDS.1448] or COBRAProtein75 [Faecalibacterium_prausnitzii_SL3_3.fna_assembly.RAST.CDS.2823] or COBRAProtein69 [Faecalibacterium_prausnitzii_SL3_3.fna_assembly.RAST.CDS.1447]

aerobic respiration I (cytochrome c)
1. fumarate reductase complex ie FRD involved in anaerobic respiration repressed in aerobic respiration, EC 1.3.5.1, 1.3.99.1
   Succinate + Ubiquinone-8 => Fumarate + Ubiquinol-8  (cytosol_0)
   Genes: COBRAProtein53 [Faecalibacterium_prausnitzii_SL3_3.fna_assembly.RAST.CDS.1680] or COBRAProtein54 [Faecalibacterium_prausnitzii_SL3_3.fna_assembly.RAST.CDS.353] or COBRAProtein93 [Faecalibacterium_prausnitzii_SL3_3.fna_assembly.RAST.CDS.323] or COBRAProtein94 [Faecalibacterium_prausnitzii_SL3_3.fna_assembly.RAST.CDS.324]

Glycerolipid metabolism
1. ATP:glycerol 3-phosphotransferase, EC 2.7.1.30
   ATP + Glycerol => H+ + ADP + Glycerol-3-phosphate  (cytosol_0)
   Genes: COBRAProtein101 [Faecalibacterium_prausnitzii_SL3_3.fna_assembly.RAST.CDS.1479]
2. Glycerol:NAD+ oxidoreductase, EC 1.1.1.-, 1.1.1.1, 1.1.1.21
   Glycerol + NAD <=> H+ + NADH + D-Glyceraldehyde  (cytosol_0)
   Genes: COBRAProtein19 [Faecalibacterium_prausnitzii_SL3_3.fna_assembly.RAST.CDS.1876]

Carbon fixation pathways in prokaryotes
1. Succinate:(acceptor) oxidoreductase, EC 1.3.99.1
   H+ + Succinate + FAD => Fumarate + FADH2  (cytosol_0)
   Genes: COBRAProtein53 [Faecalibacterium_prausnitzii_SL3_3.fna_assembly.RAST.CDS.1680] or COBRAProtein54 [Faecalibacterium_prausnitzii_SL3_3.fna_assembly.RAST.CDS.353]

sedoheptulose bisphosphate bypass
1. ATP:Sedoheptulose 7-phosphate 1-phosphotransferase, EC 2.7.1.11
   ATP + Sedoheptulose7-phosphate => H+ + ADP + Sedoheptulose 1,7-bisphosphate  (cytosol_0)
   Genes: COBRAProtein10 [Faecalibacterium_prausnitzii_SL3_3.fna_assembly.RAST.CDS.3333] or COBRAProtein11 [Faecalibacterium_prausnitzii_SL3_3.fna_assembly.RAST.CDS.582]

Biosynthesis of siderophore group nonribosomal peptides
1. Isochorismate pyruvate-hydrolase, EC 3.3.2.1
   H2O + Isochorismate => Pyruvate + 2,3-Dihydroxy-2,3-dihydrobenzoate  (cytosol_0)
   Genes: COBRAProtein132 [Faecalibacterium_prausnitzii_SL3_3.fna_assembly.RAST.CDS.718]

Lysine degradation
1. L lysine carboxy lyase cadaverine forming, EC 4.1.1.18
   H+ + L-Lysine => CO2 + Cadaverine  (cytosol_0)
   Genes: COBRAProtein138 [Faecalibacterium_prausnitzii_SL3_3.fna_assembly.RAST.CDS.3032]
2. 6-Amino-2-oxohexanoate cyclation
   2-Oxo-6-aminocaproate => H+ + H2O + delta1-Piperideine-2-carboxylate  (cytosol_0)
   Genes: unknown gene

S-adenosyl-L-methionine cycle I
1. S ribosylhomocysteine lyase, EC 4.4.1.21
   S-Ribosylhomocysteine => Homocysteine + 4-5-dihydroxy-2-3-pentanedione  (cytosol_0)
   Genes: COBRAProtein176 [Faecalibacterium_prausnitzii_SL3_3.fna_assembly.RAST.CDS.2337]

Nitrogen metabolism
1. carbamate hydro-lyase, EC 3.5.1.110, 4.2.1.104
   2 H+ + Carbamate => CO2 + NH3  (cytosol_0)
   Genes: unknown gene
2. ammonia NAD plus oxidoreductase, EC 1.7.1.10, 1.7.99.1
   H2O + NH3 + NAD <=> 2 H+ + NADH + Hydroxylamine  (cytosol_0)
   Genes: COBRAProtein383 [Faecalibacterium_prausnitzii_SL3_3.fna_assembly.RAST.CDS.2298]

2-deoxy-D-glucose 6-phosphate degradation
1. 2-deoxy-D-gluconate 3-dehydrogenase, EC 1.1.1.125
   NAD + 2-Deoxy-D-gluconate <=> H+ + NADH + 3-Dehydro-2-deoxy-D-gluconate  (cytosol_0)
   Genes: COBRAProtein260 [Faecalibacterium_prausnitzii_SL3_3.fna_assembly.RAST.CDS.1058]

L-lysine biosynthesis I
1. L Aspartate 4 semialdehyde hydro lyase adding pyruvate and cyclizing, EC 4.2.1.52
   Pyruvate + L-Aspartate4-semialdehyde => H+ + 2 H2O + Dihydrodipicolinate  (cytosol_0)
   Genes: COBRAProtein308 [Faecalibacterium_prausnitzii_SL3_3.fna_assembly.RAST.CDS.3277]

Biotin metabolism
1. Biotin:CoA ligase (AMP-forming), EC 6.2.1.11, 6.3.4.10, 6.3.4.11
   ATP + BIOT => PPi + Biotinyl-5-AMP  (cytosol_0)
   Genes: COBRAProtein250 [Faecalibacterium_prausnitzii_SL3_3.fna_assembly.RAST.CDS.1386] or COBRAProtein356 [Faecalibacterium_prausnitzii_SL3_3.fna_assembly.RAST.CDS.989]
2. Biotinyl-5'-AMP:apo-[carboxylase] ligase (AMP-forming), EC 6.3.4.10, 6.3.4.11, 6.3.4.15
   Biotinyl-5-AMP + Apo-[carboxylase] <=> H+ + AMP + Holo-[carboxylase]  (cytosol_0)
   Genes: COBRAProtein250 [Faecalibacterium_prausnitzii_SL3_3.fna_assembly.RAST.CDS.1386] or COBRAProtein356 [Faecalibacterium_prausnitzii_SL3_3.fna_assembly.RAST.CDS.989]

rubber biosynthesis
1. Farnesyl diphosphate Isopentenyl diphosphate farnesyl cistransferase, EC 2.5.1.-
   Isopentenyldiphosphate + Farnesyldiphosphate => PPi + H+ + trans,trans,cis-Geranylgeranyl diphosphate  (cytosol_0)
   Genes: COBRAProtein480 [Faecalibacterium_prausnitzii_SL3_3.fna_assembly.RAST.CDS.2615]

glycerol degradation V
1. Phosphoenolpyruvate:glycerone phosphotransferase, EC 2.7.1.121
   Phosphoenolpyruvate + Glycerone <=> Pyruvate + Glycerone-phosphate  (cytosol_0)
   Genes: COBRAProtein98 [Faecalibacterium_prausnitzii_SL3_3.fna_assembly.RAST.CDS.1966]

Glutathione metabolism
1. L cysteinylglycine dipeptidase, EC 3.4.11.1, 3.4.11.2, 3.4.11.23
   H2O + Cys-Gly <=> Glycine + L-Cysteine  (cytosol_0)
   Genes: COBRAProtein175 [Faecalibacterium_prausnitzii_SL3_3.fna_assembly.RAST.CDS.1256]
2. glutathione gamma glutamylaminopeptidase, EC 2.3.2.2, 3.4.19.13
   L-Glutamate + Cys-Gly => H2O + GSH  (cytosol_0)
   Genes: unknown gene

Tyrosine metabolism
1. 4 fumarylacetoacetate fumarylhydrolase, EC 3.7.1.2
   H+ + Fumarate + Acetoacetate <=> H2O + Fumarylacetoacetate  (cytosol_0)
   Genes: COBRAProtein514 [Faecalibacterium_prausnitzii_SL3_3.fna_assembly.RAST.CDS.1995]

D-Alanine metabolism
1. alanine racemase, EC 5.1.1.1
   L-Alanine <=> D-Alanine  (cytosol_0)
   Genes: COBRAProtein519 [Faecalibacterium_prausnitzii_SL3_3.fna_assembly.RAST.CDS.1493]
2. D-AlanineD-Alanine ligase (ADP-forming), EC 6.3.2.4
   ATP + 2 D-Alanine => H+ + ADP + Phosphate + Ala-Ala  (cytosol_0)
   Genes: COBRAProtein602 [Faecalibacterium_prausnitzii_SL3_3.fna_assembly.RAST.CDS.1787]

Tryptophan metabolism
1. rxn02989
   2-Amino-3-carboxymuconate semialdehyde => H2O + Quinolinate  (cytosol_0)
   Genes: unknown gene

ophiobolin F biosynthesis
1. geranylgeranyl diphosphate isopentenyl diphosphate transtransferase, EC 2.5.1.81
   Isopentenyldiphosphate + Geranylgeranyl diphosphate => PPi + H+ + pendp  (cytosol_0)
   Genes: COBRAProtein309 [Faecalibacterium_prausnitzii_SL3_3.fna_assembly.RAST.CDS.2645]

Sulfur metabolism
1. adenosine 3 5 bisphosphate sulfite oxidized thioredoxin oxidoreductase 3 phosphoadenosine 5 phosphosulfate forming, EC 1.8.4.8
   trdrd + 3-phosphoadenylylsulfate => H+ + trdox + Sulfite + Adenosine 3-5-bisphosphate  (cytosol_0)
   Genes: COBRAProtein569 [Faecalibacterium_prausnitzii_SL3_3.fna_assembly.RAST.CDS.448] or COBRAProtein568 [Faecalibacterium_prausnitzii_SL3_3.fna_assembly.RAST.CDS.1117]

Selenocompound metabolism
1. ATP:selenide, water phosphotransferase, EC 2.7.9.3
   ATP + H2O + Selenide => 2 H+ + AMP + Phosphate + Selenophosphate  (cytosol_0)
   Genes: COBRAProtein578 [Faecalibacterium_prausnitzii_SL3_3.fna_assembly.RAST.CDS.3301]

long-chain fatty acid activation
1. acyl coenzyme A ligase, EC 6.2.1.3
   CoA + ATP + ocdca => PPi + H+ + AMP + strcoa  (cytosol_0)
   Genes: COBRAProtein134 [Faecalibacterium_prausnitzii_SL3_3.fna_assembly.RAST.CDS.306] or COBRAProtein133 [Faecalibacterium_prausnitzii_SL3_3.fna_assembly.RAST.CDS.1349]
2. acyl coenzyme A ligase, EC 6.2.1.3
   CoA + ATP + Myristic acid => PPi + H+ + AMP + Myristoyl-CoA  (cytosol_0)
   Genes: COBRAProtein134 [Faecalibacterium_prausnitzii_SL3_3.fna_assembly.RAST.CDS.306] or COBRAProtein133 [Faecalibacterium_prausnitzii_SL3_3.fna_assembly.RAST.CDS.1349]

Aminobenzoate degradation
1. 4-Nitrophenyl phosphate phosphohydrolase, EC 3.1.3.1, 3.1.3.2, 3.1.3.41
   H2O + 4-Nitrophenyl phosphate => Phosphate + PNP  (cytosol_0)
   Genes: COBRAProtein496 [Faecalibacterium_prausnitzii_SL3_3.fna_assembly.RAST.CDS.1316]

9-decynoate biosynthesis
1. acyl-[acyl-carrier-protein] synthetase  (n-C10:0), EC 6.2.1.20
   ATP + ACP + Decanoate => PPi + H+ + AMP + Decanoyl-ACP  (cytosol_0)
   Genes: COBRAProtein241 [Faecalibacterium_prausnitzii_SL3_3.fna_assembly.RAST.CDS.1350] or COBRAProtein242 [Faecalibacterium_prausnitzii_SL3_3.fna_assembly.RAST.CDS.1597] or COBRAProtein243 [Faecalibacterium_prausnitzii_SL3_3.fna_assembly.RAST.CDS.2182]

thiamine diphosphate biosynthesis I (E. coli)
1. thiamin phosphate synthase, EC 2.5.1.3
   2 H+ + 4-Amino-2-methyl-5-diphosphomethylpyrimidine + (2R,5Z)-4-methyl-5-[2-(phosphonatooxy)ethylidene]-2,5-dihydro-1,3-thiazole-2-carboxylate => PPi + CO2 + Thiamine phosphate  (cytosol_0)
   Genes: COBRAProtein226 [Faecalibacterium_prausnitzii_SL3_3.fna_assembly.RAST.CDS.615]

base-degraded thiamine salvage
1. 4-amino-5-aminomethyl-2-methylpyrimidine aminohydrolase, EC 3.5.99.2
   H+ + H2O + (4-amino-2-methylpyrimidin-5-yl)methanaminium <=> NH3 + Toxopyrimidine  (cytosol_0)
   Genes: COBRAProtein548 [Faecalibacterium_prausnitzii_SL3_3.fna_assembly.RAST.CDS.3033]

L-lysine degradation VII
1. RXN-8243
   2-Oxo-6-aminocaproate + H2O2 => H2O + CO2 + 5-Aminopentanoate  (cytosol_0)
   Genes: unknown gene

methylerythritol phosphate pathway I
1. rxn43581_c0, EC 1.17.7.3
   H2O + 1-Hydroxy-2-methyl-2-butenyl 4-diphosphate + Oxidized-flavodoxins <=> 2 H+ + 2-C-methyl-D-erythritol2-4-cyclodiphosphate + Reduced-flavodoxins  (cytosol_0)
   Genes: COBRAProtein655 [Faecalibacterium_prausnitzii_SL3_3.fna_assembly.RAST.CDS.2619]

glycogen degradation I
1. maltodextrin phosphorylase, EC 2.4.1.1
   Phosphate + Maltotetraose => Glucose-1-phosphate + Amylotriose  (cytosol_0)
   Genes: COBRAProtein231 [Faecalibacterium_prausnitzii_SL3_3.fna_assembly.RAST.CDS.1305] or COBRAProtein232 [Faecalibacterium_prausnitzii_SL3_3.fna_assembly.RAST.CDS.2311]

iron reduction and absorption
1. Fe2 plus NAD plus oxidoreductase, EC 1.16.1.7
   H+ + NAD + 2 Fe2+ <=> NADH + 2 fe3  (cytosol_0)
   Genes: unknown gene

superpathway of chorismate metabolism
1. 1,4-dihydroxy-2-naphthoate octaprenyltransferase, EC 2.5.1.74
   1-4-Dihydroxy-2-naphthoate + Farnesylfarnesylgeraniol => PPi + CO2 + 2-Demethylmenaquinol 8  (cytosol_0)
   Genes: unknown gene

enterobacterial common antigen biosynthesis
1. UDP N acetyl D glucosamine undecaprenyl phosphate N acetyl D glucosamine phosphotransferase, EC 2.7.8.33
   UDP-N-acetylglucosamine + Undecaprenylphosphate => UMP + Undecaprenyl diphospho N-acetyl-glucosamine  (cytosol_0)
   Genes: unknown gene

poly(ribitol phosphate) wall teichoic acid biosynthesis I (B. subtilis)
1. UDP N acetyl D mannosamine N acetyl beta D glucosaminyldiphosphoundecaprenol beta 1 4 N acetylmannosaminyltransferase, EC 2.4.1.187
   UDP-N-acetyl-D-mannosamine + Undecaprenyl diphospho N-acetyl-glucosamine => UDP + N-Acetyl-beta-D-mannosaminyl-1,4-N-acetyl-D- glucosaminyldiphosphoundecaprenol  (cytosol_0)
   Genes: unknown gene